853.0 (lanl/friendlyNets): Galactose metabolism
Organism: Faecalibacterium prausnitzii
10 reactions and 11 genes.
The model file names no subsystems; reactions are grouped by the subsystem or pathway that their identifiers have in BiGG, VMH, KEGG or MetaCyc, so a group may be only a fragment of its pathway.

1. ATP:D-tagatose-6-phosphate 1-phosphotransferase (rxn02314_c0), EC 2.7.1.11, 2.7.1.144, 2.7.1.56
   D-Tagatose 6-phosphate + ATP → D-Tagatose 1,6-biphosphate + ADP + H+  (cytosol)
   Genes: UYJ01818.1 or UYJ00916.1

2. D-tagatose 1,6-bisphosphate D-glyceraldehyde-3-phosphate-lyase (glycerone-phosphate-forming) (rxn00787_c0), EC 4.1.2.40
   D-Tagatose 1,6-biphosphate ⇌ Glycerone-phosphate + Glyceraldehyde3-phosphate  (cytosol)
   Genes: UYJ02385.1

3. UDPglucose 4-epimerase (rxn00214_c0), EC 5.1.3.2
   UDP-glucose ⇌ UDP-galactose  (cytosol)
   Genes: UYJ00412.1

4. UDP-D-galactopyranose furanomutase (rxn00358_c0), EC 5.4.99.9
   UDP-galactose ⇌ UDP-D-galacto-1,4-furanose  (cytosol)
   Genes: UYJ02164.1

5. UDPglucose:alpha-D-galactose-1-phosphate uridylyltransferase (rxn00701_c0), EC 2.7.7.12
   UDP-glucose + D-Galactose 1-phosphate ⇌ UDP-galactose + Glucose-1-phosphate  (cytosol)
   Genes: UYJ01985.1

6. sucrose glucohydrolase (rxn00575_c0), EC 3.2.1.10, 3.2.1.20, 3.2.1.48
   Sucrose + H2O → D-Glucose + D-Fructose  (cytosol)
   Genes: UYJ00510.1

7. Protein-N(pai)-phosphohistidine:sugar N(pai)-phosphotransferase (rxn06934_c0), EC 2.7.1.69
   Dulcose + Protein N-pros-phosphohistidine ⇌ Galactitol 1-phosphate + Protein histidine  (cytosol)
   Genes: UYJ01526.1 or UYJ01526.1 or UYJ01526.1

8. N-Acetyl-D-galactosamine 6-phosphate amidohydrolase (rxn03504_c0), EC 3.5.1.25
   N-Acetyl-D-galactosamine 6-phosphate + H2O ⇌ D-Galactosamine 6-phosphate + Acetate  (cytosol)
   Genes: UYJ02390.1

9. ATP:D-galactose 1-phosphotransferase (rxn00808_c0), EC 2.7.1.6
   ATP + Galactose → ADP + H+ + D-Galactose 1-phosphate  (cytosol)
   Genes: UYJ01984.1 or UYJ02002.1

10. UTP:alpha-D-galactose-1-phosphate uridylyltransferase (rxn00355_c0), EC 2.7.7.10
   D-Galactose 1-phosphate + UTP → PPi + UDP-galactose  (cytosol)
   Genes: UYJ01985.1